Model Exported from COBRA Toolbox (sybirg/S12_gem): biotin-carboxyl carrier protein assembly
Organism: an organism or community that the file does not name
3 reactions and 4 genes.

1. biotin--[acetyl-CoA carboxylase] synthetase;biotin-[acetyl-CoA-carboxylase] ligase (BIOTINLIG-RXN)
   ATP + 3-methylcrotonoyl-CoA-carboxylase-lysine + biotin → AMP + BCCP-biotin-L-lysine + diphosphate + H+  (unknownCompartment1)
   Genes: RPPX_RS07060

2. acetyl-CoA carboxyltransferase;acetyl-CoA carboxylase;acetyl-CoA carboxytransferase;acetyl/propionyl-coa carboxylase alpha chain;Biotin carboxylase;acetyl CoA carboxytransferase (RXN0-5055)
   acetyl-CoA + a [BCCP dimer]-N6-carboxybiotinyl-L-lysine → malonyl-CoA + a [BCCP dimer]-N6-biotinyl-L-lysine  (unknownCompartment1)
   Genes: RPPX_RS15475 or RPPX_RS17220

3. biotin carboxylase;Biotin carboxylase (BIOTIN-CARBOXYL-RXN)
   ATP + hydrogencarbonate + a [BCCP dimer]-N6-biotinyl-L-lysine → ADP + H+ + phosphate + a [BCCP dimer]-N6-carboxybiotinyl-L-lysine  (unknownCompartment1)
   Genes: RPPX_RS06415

Genes: RPPX_RS15475, RPPX_RS17220, RPPX_RS06415, RPPX_RS07060